SRR9206510.asm1 (Gibbons-Lab/2021_microbiome_course_data): Nucleotides and nucleic acids
Organism: an organism or community that the file does not name
4 reactions and 3 genes.
The model file names no subsystems; reactions are grouped by the subsystem or pathway that their identifiers have in BiGG, VMH, KEGG or MetaCyc, so a group may be only a fragment of its pathway.

- Guanosine 3 phosphate + H2O ⇌ Guanosine + Phosphate in the cytosol. 3  nucleotidase  guanosine 3  phosphate (EC 3.1.3.6), encoded by k141_194_32. Rhea 27862, 27863; KEGG R02148; MetaNetX MNXR94936.
- ATP + Deoxycytidine → ADP + DCMP + H+ in the cytosol. Deoxycytidine kinase (EC 2.7.1.145, 2.7.1.213, 2.7.1.74), encoded by k141_26_24. Rhea 46040, 46041; KEGG R01666; MetaNetX MNXR95433.
- ATP + N2-Formyl-N1-(5-phospho-D-ribosyl)glycinamide + L-Glutamine + H2O → ADP + 2-(Formamido)-N1-(5-phospho-D-ribosyl)acetamidine + L-Glutamate + 2 H+ + Phosphate in the cytosol. Phosphoribosylformylglycinamidine synthase (EC 6.3.5.3), encoded by k141_72_214. Rhea 17129, 17130; MetaNetX MNXR138721.
- 2 H2O + O2 + Urate → Allantoin + CO2 + Hydrogen peroxide in the cytosol. Uricase (EC 1.7.3.3), no gene assigned. Rhea 30651, 30652; MetaNetX MNXR105159.